# Cardiolipin Biosynthesis CL(14:0/14:0/14:0/20:4(8Z,11Z,14Z,17Z)) (SMP0082687, PW083705)

Organism: Caenorhabditis elegans
Category: Metabolic

## Summary
Cardiolipin (CL) is an important component of the inner mitochondrial membrane where it constitutes about 20% of the total lipid composition. It is essential for the optimal function of numerous enzymes that are involved in mitochondrial energy metabolism (Wikipedia). Cardiolipin biosynthesis occurs mainly in the mitochondria, but there also exists an alternative synthesis route for CDP-diacylglycerol that takes place in the endoplasmic reticulum. This second route may supplement this pathway. All membrane-localized enzymes are coloured dark green in the image. First, dihydroxyacetone phosphate (or glycerone phosphate) from glycolysis is used by the cytosolic enzyme glycerol-3-phosphate dehydrogenase [NAD(+)] to synthesize sn-glycerol 3-phosphate. Second, the mitochondrial outer membrane enzyme glycerol-3-phosphate acyltransferase esterifies an acyl-group to the sn-1 position of sn-glycerol 3-phosphate to form 1-acyl-sn-glycerol 3-phosphate (lysophosphatidic acid or LPA). Third, the enzyme 1-acyl-sn-glycerol-3-phosphate acyltransferase converts LPA into phosphatidic acid (PA or 1,2-diacyl-sn-glycerol 3-phosphate) by esterifying an acyl-group to the sn-2 position of the glycerol backbone. PA is then transferred to the inner mitochondrial membrane to continue cardiolipin synthesis. Fourth, magnesium-dependent phosphatidate cytidylyltransferase catalyzes the conversion of PA into CDP-diacylglycerol. Fifth, CDP-diacylglycerol--glycerol-3-phosphate 3-phosphatidyltransferase synthesizes phosphatidylglycerophosphate (PGP). Sixth, phosphatidylglycerophosphatase and protein-tyrosine phosphatase dephosphorylates PGP to form phosphatidylglycerol (PG). Last, cardiolipin synthase catalyzes the synthesis of cardiolipin by transferring a phosphatidyl group from a second CDP-diacylglycerol to PG.

## Steps
1. NADH + Dihydroxyacetone phosphate + Hydrogen Ion => NAD + Glycerol 3-phosphate; enzyme: Glycerol-3-phosphate dehydrogenase [NAD(+)], cytoplasmic (gpdh-2)
2. Tetradecanoyl-CoA + Glycerol 3-phosphate => Coenzyme A + LPA(14:0/0:0); enzyme: Probable glycerol-3-phosphate acyltransferase, mitochondrial (acl-6)
3. LPA(14:0/0:0) + Tetradecanoyl-CoA => Coenzyme A + PA(14:0/14:0); enzyme: Putative 1-acyl-sn-glycerol-3-phosphate acyltransferase acl-1 (acl-1)
4. Transport: PA(14:0/14:0) [Mitochondrial Outer Membrane] => PA(14:0/14:0) [Mitochondrial Inner Membrane]
5. PA(14:0/14:0) + Cytidine triphosphate => CDP-DG(14:0/14:0) + Pyrophosphate; enzyme: Phosphatidate cytidylyltransferase (cdgs-1); EC 2.7.7.41
6. CDP-DG(14:0/14:0) + Glycerol 3-phosphate => Cytidine monophosphate + PGP(14:0/14:0); enzyme: CDP-diacylglycerol--glycerol-3-phosphate 3-phosphatidyltransferase (pgs-1); EC 2.7.8.5
7. Water + PGP(14:0/14:0) => PG(14:0/14:0) + Phosphate; enzyme: Uncharacterized protein (F13D11.3)
8. PG(14:0/14:0) + CDP-DG(14:0/20:4(8Z,11Z,14Z,17Z)) => Cytidine monophosphate + CL(14:0/14:0/14:0/20:4(8Z,11Z,14Z,17Z)); enzyme: Probable cardiolipin synthase (CMP-forming) (crls-1)

## Linked pathways
Glycolysis via Dihydroxyacetone phosphate

## Proteins
Probable glycerol-3-phosphate dehydrogenase 2 (gpdh-2, P34517); Probable cardiolipin synthase (CMP-forming) (crls-1, O01916); Uncharacterized protein (F13D11.3, Q19388); CDP-diacylglycerol--glycerol-3-phosphate 3-phosphatidyltransferase (pgs-1, Q9BL79); Phosphatidate cytidylyltransferase (cdgs-1, P53439); Putative 1-acyl-sn-glycerol-3-phosphate acyltransferase acl-1 (acl-1, Q93841); Probable glycerol-3-phosphate acyltransferase, mitochondrial (acl-6, Q22949)

## Metabolites
CDP-DG(14:0/14:0); CDP-DG(14:0/20:4(8Z,11Z,14Z,17Z)); CL(14:0/14:0/14:0/20:4(8Z,11Z,14Z,17Z)); Coenzyme A; Cytidine monophosphate; Cytidine triphosphate; Dihydroxyacetone phosphate; Glycerol 3-phosphate; Hydrogen Ion; LPA(14:0/0:0); NAD; NADH; PA(14:0/14:0); PG(14:0/14:0); PGP(14:0/14:0); Phosphate; Pyrophosphate; Tetradecanoyl-CoA; Water